One subsystem of mko_add_c0_from_modelseed (xinlia/BuildGEM), a genome-scale metabolic model of Methylomonas koyamae: 15 reactions.
The model file names no subsystems; reactions are grouped by the subsystem or pathway that their identifiers have in BiGG, VMH, KEGG or MetaCyc, so a group may be only a fragment of its pathway.

reaction | equation | compartment | EC | gene rule | PMID
6-Carboxyhexanoyl-CoA:L-alanine C-carboxyhexanoyltransferase (decarboxylating) | Pimeloyl-CoA + L-Alanine + H+ -> CoA + CO2 + 8-Amino-7-oxononanoate | cytosol | 2.3.1.47 | - | -
S-Adenosyl-L-methionine:8-amino-7-oxononanoate aminotransferase | 8-Amino-7-oxononanoate + S-Adenosyl-L-methionine -> S-Adenosyl-4-methylthio-2-oxobutanoate + 7-8-Diaminononanoate | cytosol | 2.6.1.62 | - | -
7,8-Diaminononanoate:carbon-dioxide cyclo-ligase | 7-8-Diaminononanoate + ATP + CO2 -> ADP + Phosphate + 3 H+ + Dethiobiotin | cytosol | 6.3.3.3 | - | -
dethiobiotin:sulfur sulfurtransferase | S + Dethiobiotin + 2 e- + 2 S-Adenosyl-L-methionine -> 2 5'-Deoxyadenosine + 2 L-Methionine + BIOT | cytosol | 2.8.1.6 | - | -
Biotin:CoA ligase (AMP-forming) | BIOT + ATP -> PPi + Biotinyl-5-AMP | cytosol | 6.2.1.11, 6.3.4.10, 6.3.4.11 | - | -
Biotinyl-5'-AMP:apo-[carboxylase] ligase (AMP-forming) | Biotinyl-5-AMP + Apo-[carboxylase] -> Holo-[carboxylase] + AMP + 2 H+ | cytosol | 6.3.4.10, 6.3.4.11, 6.3.4.15 | - | -
pimelyl-[acyl-carrier protein] methyl ester hydrolase | O-[S-(6-methoxycarbonylhexanoyl)pantetheine-4'-phosphoryl]-L-serine(1-) residue + H2O -> 7-Hydroxy-7-oxoheptanoyl-[acyl-carrier protein] + Methanol | cytosol | 3.1.1.85 | - | -
RXN-11484 | L-Alanine + H+ + 7-Hydroxy-7-oxoheptanoyl-[acyl-carrier protein] -> CO2 + 8-Amino-7-oxononanoate + ACP | cytosol | 2.3.1.47 | - | -
S-adenosyl-L-methionine:malonyl-CoA O-methyltransferase | S-Adenosyl-L-methionine + Malonyl-CoA -> Malonyl-CoA methyl ester + S-Adenosyl-homocysteine | cytosol | 2.1.1.197 | - | -
malonyl-[acyl-carrier protein]-methyl-ester:malonyl-[acyl-carrier protein] C-acyltransferase | Malonyl-acyl-carrierprotein- + Malonyl-CoA methyl ester -> CO2 + ACP + 3-Ketoglutaryl-[acp] methyl ester | cytosol | - | - | -
3-hydroxyglutaryl-[acp]-methyl-ester:NADP+ oxidoreductase | 3-Ketoglutaryl-[acp] methyl ester + NADPH + H+ -> 3-Hydroxyglutaryl-[acp] methyl ester + NADP | cytosol | - | - | -
3-hydroxyglutaryl-[acp]-methyl-ester hydro-lyase | 3-Hydroxyglutaryl-[acp] methyl ester -> Enoylglutaryl-[acp] methyl ester + H2O | cytosol | - | - | -
glutaryl-[acp]-methyl-ester:malonyl-[acyl-carrier protein] C-acyltransferase (decarboxylating) | Glutaryl-[acp] methyl ester + Malonyl-acyl-carrierprotein- -> 3-Ketopimeloyl-[acp] methyl ester + CO2 + ACP | cytosol | - | - | -
3-hydroxypimeloyl-[acp]-methyl-ester:NADP+ oxidoreductase | NADPH + H+ + 3-Ketopimeloyl-[acp] methyl ester -> 3-Hydroxypimeloyl-[acp] methyl ester + NADP | cytosol | - | - | -
3-hydroxypimeloyl-[acp]-methyl-ester hydro-lyase | 3-Hydroxypimeloyl-[acp] methyl ester -> Enoylpimeloyl-[acp] methyl ester + H2O | cytosol | - | - | -

Subsystem: Biotin metabolism